Purine and Pyrimidine Biosynthesis in Lactobacillus vaccinostercus DSM 20634
Subsystem of EMBL GEMs Lactobacillus vaccinostercus DSM 20634, a genome-scale metabolic model of Lactobacillus vaccinostercus DSM 20634. It holds 23 reactions and 25 genes.
The model file names no subsystems; reactions are grouped by the subsystem or pathway that their identifiers have in BiGG, VMH, KEGG or MetaCyc, so a group may be only a fragment of its pathway.

1. Phosphoribosylaminoimidazole carboxylase (mutase rxn), EC 5.4.99.18
   5-amino-1-(5-phospho-D-ribosyl)imidazole-4-carboxylate <=> 5-phosphoribosyl-5-carboxyaminoimidazole  (cytosol)
   Genes: WP_057779009.1

2. Aspartate carbamoyltransferase, EC 2.1.3.2
   L-Aspartate + Carbamoyl phosphate => N-Carbamoyl-L-aspartate + H+ + Phosphate  (cytosol)
   Genes: WP_057779364.1

3. Dihydroorotase, EC 3.5.2.3
   (S)-Dihydroorotate + H2O <=> N-Carbamoyl-L-aspartate + H+  (cytosol)
   Genes: WP_057779366.1

4. CTP synthase (glutamine), EC 6.3.4.2
   ATP + L-Glutamine + H2O + UTP => ADP + CTP + L-Glutamate + 2 H+ + Phosphate  (cytosol)
   Genes: WP_057777031.1

5. Dihydoorotic acid dehydrogenase  irreversible, EC 1.3.99.11
   (S)-Dihydroorotate + O2 => Hydrogen peroxide + Orotate  (cytosol)

6. Orotate phosphoribosyltransferase, EC 2.4.2.10
   Orotidine 5'-phosphate + Diphosphate <=> Orotate + 5-Phospho-alpha-D-ribose 1-diphosphate  (cytosol)
   Genes: WP_057779375.1

7. Glutamine phosphoribosyldiphosphate amidotransferase, EC 2.4.2.14
   L-Glutamine + H2O + 5-Phospho-alpha-D-ribose 1-diphosphate => L-Glutamate + Diphosphate + 5-Phospho-beta-D-ribosylamine  (cytosol)
   Genes: WP_057778997.1

8. Phosphoribosylglycinamide synthase, EC 6.3.4.13
   ATP + Glycine + 5-Phospho-beta-D-ribosylamine <=> ADP + N1-(5-Phospho-D-ribosyl)glycinamide + H+ + Phosphate  (cytosol)
   Genes: WP_057778988.1

9. Phosphoribosylglycinamide formyltransferase, EC 2.1.2.2
   10-Formyltetrahydrofolate + N1-(5-Phospho-D-ribosyl)glycinamide <=> N2-Formyl-N1-(5-phospho-D-ribosyl)glycinamide + H+ + 5,6,7,8-Tetrahydrofolate  (cytosol)
   Genes: WP_057778993.1

10. Phosphoribosylaminoimidazolecarboxamide formyltransferase, EC 2.1.2.3
   10-Formyltetrahydrofolate + 5-Amino-1-(5-Phospho-D-ribosyl)imidazole-4-carboxamide <=> 5-Formamido-1-(5-phospho-D-ribosyl)imidazole-4-carboxamide + 5,6,7,8-Tetrahydrofolate  (cytosol)
   Genes: WP_057778991.1

11. IMP cyclohydrolase, EC 3.5.4.10
   H2O + IMP <=> 5-Formamido-1-(5-phospho-D-ribosyl)imidazole-4-carboxamide  (cytosol)
   Genes: WP_057778991.1

12. Orotidine-5'-phosphate decarboxylase, EC 4.1.1.23
   H+ + Orotidine 5'-phosphate => CO2 + UMP  (cytosol)
   Genes: WP_057779374.1

13. Phosphoribosylaminoimidazole synthase, EC 6.3.3.1
   ATP + 2-(Formamido)-N1-(5-phospho-D-ribosyl)acetamidine => ADP + 5-amino-1-(5-phospho-D-ribosyl)imidazole + 2 H+ + Phosphate  (cytosol)
   Genes: WP_057778995.1

14. Phosphoribosylaminoimidazole carboxylase, EC 6.3.4.18
   5-amino-1-(5-phospho-D-ribosyl)imidazole + ATP + Bicarbonate => 5-phosphoribosyl-5-carboxyaminoimidazole + ADP + H+ + Phosphate  (cytosol)
   Genes: WP_057779007.1

15. Phosphoribosylaminoimidazolesuccinocarboxamide synthase, EC 6.3.2.6
   5-amino-1-(5-phospho-D-ribosyl)imidazole-4-carboxylate + L-Aspartate + ATP => (S)-2-[5-Amino-1-(5-phospho-D-ribosyl)imidazole-4-carboxamido]succinate + ADP + H+ + Phosphate  (cytosol)
   Genes: WP_057779005.1

16. Adenylosuccinate lyase, EC 4.3.2.2
   (S)-2-[5-Amino-1-(5-phospho-D-ribosyl)imidazole-4-carboxamido]succinate <=> 5-Amino-1-(5-Phospho-D-ribosyl)imidazole-4-carboxamide + Fumarate  (cytosol)
   Genes: WP_057779285.1 or WP_057779322.1

17. Adenylsuccinate lyase, EC 4.3.2.2
   N6-(1,2-Dicarboxyethyl)-AMP <=> AMP + Fumarate  (cytosol)
   Genes: WP_057779285.1 or WP_057779322.1

18. Adenylosuccinate synthase, EC 6.3.4.4
   L-Aspartate + GTP + IMP => N6-(1,2-Dicarboxyethyl)-AMP + GDP + 2 H+ + Phosphate  (cytosol)
   Genes: WP_057779324.1

19. Guanylate kinase  GMPdATP, EC 2.7.4.8
   DATP + GMP <=> DADP + GDP  (cytosol)
   Genes: WP_057777322.1

20. GMP reductase, EC 1.7.1.7
   GMP + 2 H+ + NADPH => IMP + NADP+ + Ammonium  (cytosol)
   Genes: WP_057779326.1

21. IMP dehydrogenase, EC 1.1.1.205
   H2O + IMP + NAD+ => H+ + NADH + Xanthosine 5'-phosphate  (cytosol)
   Genes: WP_057777913.1 or WP_057779500.1 or WP_057779739.1

22. GMP synthase, EC 6.3.5.2
   ATP + Ammonium + Xanthosine 5'-phosphate => AMP + GMP + 2 H+ + Diphosphate  (cytosol)
   Genes: WP_057779171.1 or WP_057779239.1

23. GMP synthase, EC 6.3.5.2
   ATP + L-Glutamine + H2O + Xanthosine 5'-phosphate => AMP + L-Glutamate + GMP + 2 H+ + Diphosphate  (cytosol)
   Genes: WP_057777433.1 or WP_057778777.1 or WP_057779171.1 or WP_057779239.1